CoA Catabolism in Homo sapiens
Subsystem of Recon3_3 (opencobra/COBRA.papers), a genome-scale metabolic model of Homo sapiens. It holds 6 reactions and 11 genes.
The model file names no subsystems; reactions are grouped by the subsystem or pathway that their identifiers have in BiGG, VMH, KEGG or MetaCyc, so a group may be only a fragment of its pathway.

- Water + Coenzyme A → Orthophosphate + Dephospho Coenzyme A in the lysosome. Lysosomal Acid Phosphorylase (CoA) (EC 3.1.3.2), encoded by ACP2 or ACP3 or ACP6 or ACP5. PMID 11923312, 11994049. IT. human enzymes overexpressed on E.coli, Pig Liver
- Water + Pantetheine 4-Phosphate → Orthophosphate + Pantetheine in the cytosol. Phosphatase (Pan4P) (EC 3.1.3.-), no gene assigned. PMID 11923312. IT. human enzymes overexpressed on E.coli
- Water + Pantetheine → (R)-Pantothenate + Cysteamine in the cytosol. (R)-Pantetheine Amidohydrolase (EC 3.5.1.92), encoded by (VNN1 and VNN2 and VNN3P) or (VNN1 and VNN2 and VNN3P) or (VNN1 and VNN2 and VNN3P) or (VNN1 and VNN3P and VNN2) or (VNN2 and VNN1 and VNN3P) or (VNN1 and VNN3P and VNN2). PMID 10567687, 11491533. EC 3.5.1- KEGG RXN R02973 RM
- Adenosine Triphosphate + N-[(R)-Pantothenoyl]-L-Cysteinate ⇌ Proton + Adenosine Diphosphate + N-((R)-4-Phosphopantothenoyl)-L-Cysteine in the cytosol. ATP:Pantothenate 4-Phosphotransferase (EC 2.7.1.33), encoded by PANK3 or PANK2 or PANK1 or PANK4. PMID 10625688, 13630913, 15105273, 15659606, 16040613.
- Adenosine Triphosphate + N-[(R)-Pantothenoyl]-L-Cysteinate ⇌ Proton + Adenosine Diphosphate + N-((R)-4-Phosphopantothenoyl)-L-Cysteine in the mitochondrion. ATP:Pantothenate 4-Phosphotransferase (EC 2.7.1.33), encoded by PANK3 or PANK2 or PANK1 or PANK4. PMID 10625688, 13630913, 15105273, 15659606, 16040613.
- Water + Coenzyme A → Orthophosphate + Dephospho Coenzyme A in the extracellular space. Lysosomal Acid Phosphorylase (CoA), no gene assigned.